One subsystem of C_beijerinckii_791 (DriesClose/Validation-PaRMMoSaHN), a genome-scale metabolic model of an organism or community that the file does not name: 9 reactions and 6 genes.

- Maltose + Amylotriose <-> D-Glucose + Maltotetraose in the cytosol. Amylomaltase (maltotriose) (EC 2.4.1.25, 2.4.1.3), encoded by HFBJIN_01310 or HFBJIN_05035 or HFBJIN_24085. MetaNetX MNXR95800.
- Maltose + Maltotetraose <-> D-Glucose + Maltopentaose in the cytosol. Amylomaltase (maltotetraose) (EC 2.4.1.25, 2.4.1.3), encoded by HFBJIN_01310 or HFBJIN_05035 or HFBJIN_24085. MetaNetX MNXR95801.
- Maltose + Maltopentaose <-> D-Glucose + Maltohexaose in the cytosol. Amylomaltase (maltopentaose) (EC 2.4.1.25, 2.4.1.3), encoded by HFBJIN_01310 or HFBJIN_05035 or HFBJIN_24085. MetaNetX MNXR95802.
- Maltose + Maltohexaose <-> D-Glucose + Maltoheptaose in the cytosol. Amylomaltase (maltohexaose) (EC 2.4.1.25, 2.4.1.3), encoded by HFBJIN_01310 or HFBJIN_05035 or HFBJIN_24085. MetaNetX MNXR95803.
- 6 H2O + Maltotridecaose-e0 -> D-Glucose + 6 Maltose in the extracellular space. alpha or beta glcosidase (acting on maltotridecaose) (EC 3.2.1.1), encoded by HFBJIN_04085 or HFBJIN_12075 or HFBJIN_24085.
- 3 H2O + Maltooctaose-e0 -> 4 Maltose in the extracellular space. alpha or beta glcosidase (acting on maltooctaose) (EC 3.2.1.1), encoded by HFBJIN_04085 or HFBJIN_12075 or HFBJIN_24085.
- 2 H2O + Maltohexaose-e0 -> 3 Maltose in the extracellular space. alpha or beta glcosidase (acting on maltohexose) (EC 3.2.1.1), encoded by HFBJIN_04085 or HFBJIN_12075 or HFBJIN_24085.
- 5 H2O + Maltoundecaose-e0 -> D-Glucose + 5 Maltose in the extracellular space. alpha or beta glcosidase (acting on maltoundecaose) (EC 3.2.1.1), encoded by HFBJIN_04085 or HFBJIN_12075 or HFBJIN_24085.
- H2O + Glycogen -> Maltose + Amylotriose in the extracellular space. debranching enzyme, glycogen α-1,6-glucanohydrolase (EC 3.2.1.68), encoded by HFBJIN_12865.

Subsystem: starch degradation II